# Pinene, camphor and geraniol degradation - Staphylococcus aureus subsp. aureus JH1 (MRSA/VSSA)
KEGG pathway sah00907
Organism: Staphylococcus aureus subsp. aureus JH1 (MRSA/VSSA) (Prokaryotes > Bacteria > Bacilli > Staphylococcus)
The steps and any description are KEGG's general ones. This genome's genes are matched to them by orthology.
Class: Metabolism > Metabolism of terpenoids and polyketides

[Reactions]
* 7-Methyl-3-oxo-6-octenoyl-CoA => 5-Methylhex-4-enoyl-CoA. 7-Methyl-3-oxo-6-octenoyl-CoA + CoA <=> 5-Methylhex-4-enoyl-CoA + Acetyl-CoA (R08091, EC 2.3.1.16). Catalysed by acetyl-CoA acyltransferase: SaurJH1_0221.
* 5-Methyl-3-oxo-4-hexenoyl-CoA => 3-Methylcrotonyl-CoA. 5-Methyl-3-oxo-4-hexenoyl-CoA + CoA <=> 3-Methylcrotonyl-CoA + Acetyl-CoA (R08095, EC 2.3.1.16). Catalysed by acetyl-CoA acyltransferase: SaurJH1_0221.
